One subsystem of Path2Models BMID000000141658, a genome-scale metabolic model of Pseudomonas fulva (strain 12-X): 1 reaction and 3 genes.
The model assigns no subsystems; reactions are grouped by the KEGG pathway of their KEGG reaction, so a group may be only a fragment of its pathway. Arrows are two-way because the pipeline did not curate directions.

reaction | equation | compartment | EC | gene rule | PMID
(1S,2R)-1-C-(indol-3-yl)glycerol 3-phosphate D-glyceraldehyde-3-phosphate-lyase | indole + D-glyceraldehyde 3-phosphate ⇌ (1S,2R)-1-C-(indol-3-yl)glycerol 3-phosphate(2-) | intracellular | 4.1.2.8, 4.2.1.20 | Psefu_0144 or MetaCyc_GHQV_144_MONOMER or MetaCyc_GHQV_145_MONOMER | -

Genes: Psefu_0144, MetaCyc_GHQV_144_MONOMER, MetaCyc_GHQV_145_MONOMER

Subsystem: Benzoxazinoid biosynthesis